Glutamate metabolism in Clostridioides difficile M68
Subsystem of AGORA2 Clostridioides difficile M68, a genome-scale metabolic model of Clostridioides difficile M68, version 2.01. It holds 11 reactions and 15 genes.

reaction | equation | compartment | EC | gene rule | PMID
D-Glutamate hydro-lyase (cyclizing) | D-Glutamate <=> 5-Oxo-D-proline + H2O | cytosol | - | CDM68_RS09635 or WP_003428637.1 | -
glutamate racemase | D-Glutamate <=> L-glutamate | cytosol | 5.1.1.3 | 699037.5.3770.peg | -
L-Alanine Transaminase | 2-Oxoglutarate + L-alanine <=> L-glutamate + Pyruvate | cytosol | 2.6.1.2 | 699037.5.1379.peg | -
ATP:L-glutamate 1-phosphotransferase | ATP + L-glutamate + H+ <=> ADP + L-Glutamyl 1-phosphate | cytosol | - | CDM68_RS16400 or KNZ77_RS15745 | -
Glutamine Synthetase | ATP + L-glutamate + Ammonium => ADP + L-glutamine + H+ + phosphate | cytosol | 6.3.1.2 | 699037.5.1384_20.peg | -
glutaminase | L-glutamine + H2O => L-glutamate + Ammonium | cytosol | 1.4.1.13, 1.4.7.1, 3.5.1.2, 3.5.1.38, 4.3.3.6, 6.3.4.2, 6.3.5.2, 6.3.5.4, 6.3.5.5 | 699037.5.627.peg | -
Glutamate Decarboxylase | L-glutamate + H+ => 4-Aminobutanoate + CO2 | cytosol | 4.1.1.15 | CDM68_RS04810 or WP_004453555.1 or WP_003427634.1 | -
4-aminobutyrate transaminase | 4-Aminobutanoate + 2-Oxoglutarate => L-glutamate + Succinic semialdehyde | cytosol | 2.6.1.19 | - | -
L-Glutamate:NADP+ oxidoreductase (transaminating) | 2 L-glutamate + NADP+ <=> 2-Oxoglutarate + L-glutamine + H+ + NADPH | cytosol | 1.4.1.13 | unknown gene and (CDM68_RS04490 or CDM68_RS07725) | -
glutamate synthase (NADH2) | 2-Oxoglutarate + L-glutamine + H+ + NADH => 2 L-glutamate + NAD+ | cytosol | 1.4.1.13 | 699037.5.1593_1.peg or 699037.5.937_1.peg | -
1-pyrroline-5-carboxylate dehydrogenase | 1-Pyrroline-5-carboxylate + 2 H2O + NAD+ => L-glutamate + H+ + NADH | cytosol | 1.5.1.12 | - | -

Genes: 699037.5.1379.peg, CDM68_RS16400, KNZ77_RS15745, 699037.5.1384_20.peg, CDM68_RS04810, WP_004453555.1, WP_003427634.1, CDM68_RS09635, WP_003428637.1, 699037.5.627.peg, CDM68_RS04490, CDM68_RS07725, 699037.5.3770.peg, 699037.5.1593_1.peg, 699037.5.937_1.peg